# Cardiolipin Biosynthesis CL(13:0/i-14:0/17:0/18:0) (PW199127)

Organism: Homo sapiens
Category: Metabolic

## Description
Cardiolipin (CL) is an important component of the inner mitochondrial membrane where it constitutes about 20% of the total lipid composition. It is essential for the optimal function of numerous enzymes that are involved in mitochondrial energy metabolism (Wikipedia). Cardiolipin biosynthesis occurs mainly in the mitochondria, but there also exists an alternative synthesis route for CDP-diacylglycerol that takes place in the endoplasmic reticulum. This second route may supplement this pathway. All membrane-localized enzymes are coloured dark green in the image. First, dihydroxyacetone phosphate (or glycerone phosphate) from glycolysis is used by the cytosolic enzyme glycerol-3-phosphate dehydrogenase [NAD(+)] to synthesize sn-glycerol 3-phosphate. Second, the mitochondrial outer membrane enzyme glycerol-3-phosphate acyltransferase esterifies an acyl-group to the sn-1 position of sn-glycerol 3-phosphate to form 1-acyl-sn-glycerol 3-phosphate (lysophosphatidic acid or LPA). Third, the enzyme 1-acyl-sn-glycerol-3-phosphate acyltransferase converts LPA into phosphatidic acid (PA or 1,2-diacyl-sn-glycerol 3-phosphate) by esterifying an acyl-group to the sn-2 position of the glycerol backbone. PA is then transferred to the inner mitochondrial membrane to continue cardiolipin synthesis. Fourth, magnesium-dependent phosphatidate cytidylyltransferase catalyzes the conversion of PA into CDP-diacylglycerol. Fifth, CDP-diacylglycerol--glycerol-3-phosphate 3-phosphatidyltransferase synthesizes phosphatidylglycerophosphate (PGP). Sixth, phosphatidylglycerophosphatase and protein-tyrosine phosphatase dephosphorylates PGP to form phosphatidylglycerol (PG). Last, cardiolipin synthase catalyzes the synthesis of cardiolipin by transferring a phosphatidyl group from a second CDP-diacylglycerol to PG. It requires a divalent metal cation cofactor.

## Reactions among these elements
1. Dihydroxyacetone phosphate + NADH => Glycerol 3-phosphate + NAD; enzyme: Glycerol-3-phosphate dehydrogenase [NAD(+)], cytoplasmic (GPD1)

## Proteins
Glycerol-3-phosphate dehydrogenase [NAD(+)], cytoplasmic (GPD1, P21695); 1-Acyl-sn-glycerol-3-phosphate acyltransferase epsilon (AGPAT5, Q9NUQ2); Phosphatidate cytidylyltransferase 2 (CDS2, O95674); CDP-diacylglycerol--glycerol-3-phosphate 3-phosphatidyltransferase, mitochondrial (PGS1, Q32NB8); Phosphatidylglycerophosphatase and protein-tyrosine phosphatase 1 (PTPMT1, Q8WUK0); Glycerol-3-phosphate acyltransferase

## Genes in the diagram
GPAM

## Metabolites
Coenzyme A; Cytidine monophosphate; Cytidine triphosphate; Dihydroxyacetone phosphate; Glycerol 3-phosphate; Hydrogen Ion; Isotetradecanoyl-CoA; NAD; NADH; PG(16:0/16:0); Phosphate; Pyrophosphate; Tridecanoyl-CoA; Water

## References
PMID 16678169, PMID 21173190, PMID 22409430, PMID 18238778, PMID 16460752